One subsystem of KBase model GCF_000186265.1, a genome-scale metabolic model of Cellulophaga algicola DSM 14237: 20 reactions and 20 genes.
The model file names no subsystems; reactions are grouped by the subsystem or pathway that their identifiers have in BiGG, VMH, KEGG or MetaCyc, so a group may be only a fragment of its pathway.

- trans-4-Hydroxy-L-proline <-> cis-4-Hydroxy-D-proline in the cytosol. trans-4-Hydroxy-L-proline 2-epimerase (EC 5.1.1.8), encoded by CELAL_RS21000.
- 2-Oxoglutarate + N-Acetylornithine <-> L-Glutamate + 2-Acetamido-5-oxopentanoate in the cytosol. N2-Acetyl-L-ornithine:2-oxoglutarate aminotransferase (EC 2.6.1.11), encoded by CELAL_RS04740.
- ATP + L-Glutamate <-> ADP + L-Glutamyl 5-phosphate in the cytosol. ATP:L-glutamate 5-phosphotransferase (EC 2.7.2.11), encoded by CELAL_RS08500 and CELAL_RS04750.
- NADPH + H+ + L-Glutamyl 5-phosphate -> NADP + Phosphate + L-Glutamate5-semialdehyde in the cytosol. L-glutamate-5-semialdehyde:NADP+ 5-oxidoreductase (phosphorylating) (EC 1.2.1.41), encoded by CELAL_RS08495 and CELAL_RS04745.
- L-Glutamate5-semialdehyde -> H2O + H+ + 1-Pyrroline-5-carboxylate in the cytosol. L-glutamate 5-semialdehyde dehydratase (spontaneous), no gene assigned.
- NADP + L-Proline <-> NADPH + 2 H+ + 1-Pyrroline-5-carboxylate in the cytosol. L-Proline:NADP+ 5-oxidoreductase (EC 1.5.1.2), encoded by CELAL_RS08505 and CELAL_RS04735.
- NAD + L-Proline <-> NADH + 2 H+ + 1-Pyrroline-5-carboxylate in the cytosol. L-Proline:NAD+ 5-oxidoreductase (EC 1.5.1.2), encoded by CELAL_RS08505 and CELAL_RS04735.
- 2-Oxoglutarate + Ornithine <-> L-Glutamate + L-Glutamate5-semialdehyde in the cytosol. L-Ornithine:2-oxo-acid aminotransferase (EC 2.6.1.13), encoded by CELAL_RS13015.
- H2O + NAD + L-Glutamate5-semialdehyde -> NADH + L-Glutamate + 2 H+ in the cytosol. L-Glutamate 5-semialdehyde:NAD+ oxidoreductase (EC 1.2.1.88, 1.5.1.12), encoded by CELAL_RS11210.
- L-Arginine + H+ -> CO2 + Agmatine in the cytosol. L-arginine carboxy-lyase (agmatine-forming) (EC 4.1.1.19), encoded by CELAL_RS09075.
- H2O + Agmatine -> Urea + Putrescine in the cytosol. Agmatine amidinohydrolase (EC 3.5.3.11), encoded by CELAL_RS09080.
- ATP + N-Acetyl-L-glutamate <-> ADP + n-acetylglutamyl-phosphate in the cytosol. ATP:N-acetyl-L-glutamate 5-phosphotransferase (EC 2.7.2.8), encoded by CELAL_RS04760.
- NADPH + H+ + n-acetylglutamyl-phosphate -> NADP + Phosphate + 2-Acetamido-5-oxopentanoate in the cytosol. N-acetyl-L-glutamate-5-semialdehyde:NADP+ 5-oxidoreductase (phosphrylating) (EC 1.2.1.38), encoded by CELAL_RS04730.
- H2O + N-Acetylornithine <-> Acetate + Ornithine in the cytosol. N2-Acetyl-L-ornithine amidohydrolase (EC 3.5.1.14, 3.5.1.16), encoded by CELAL_RS04765.
- Ornithine -> NH3 + L-Proline in the cytosol. L-ornithine ammonia-lyase (cyclizing; L-proline-forming) (EC 4.3.1.12), encoded by CELAL_RS19665.
- Ornithine + Carbamoylphosphate -> Phosphate + H+ + Citrulline in the cytosol. Carbamoyl-phosphate:L-ornithine carbamoyltransferase (EC 2.1.3.3), encoded by CELAL_RS04755.
- Ornithine + H+ -> CO2 + Putrescine in the cytosol. L-ornithine carboxy-lyase (putrescine-forming) (EC 4.1.1.17), no gene assigned.
- H2O + NADP + 4-Aminobutanal -> NADPH + 2 H+ + GABA in the cytosol. 4-Aminobutyraldehyde:NAD+ oxidoreductase (EC 1.2.1.3), encoded by CELAL_RS18225.
- H2O + NAD + 4-Aminobutanal -> NADH + 2 H+ + GABA in the cytosol. 4-aminobutanal:NAD+ 1-oxidoreductase (EC 1.2.1.-, 1.2.1.19, 1.2.1.3), encoded by CELAL_RS18225.
- H2O + 3 H+ + Allophanate -> 2 CO2 + 2 NH3 in the cytosol. Urea-1-carboxylate amidohydrolase (EC 3.5.1.54), encoded by CELAL_RS18215 and CELAL_RS18220.

Subsystem: Arginine and proline metabolism